One subsystem of S33_minglc_871_04-11-2021 (andreas-wagner-uzh/community-assembly-2022), a genome-scale metabolic model of an organism or community that the file does not name: 4 reactions.
The model file names no subsystems; reactions are grouped by the subsystem or pathway that their identifiers have in BiGG, VMH, KEGG or MetaCyc, so a group may be only a fragment of its pathway.

1. 1-Aminocyclopropane-1-carboxylate endolyase (deaminating)
   H2O + 1-Aminocyclopropane-1-carboxylate <-> NH3 + 2-Oxobutyrate  (cytosol)

2. (S)-Methylmalonyl-CoA hydrolase
   CoA + Methylmalonate -> H2O + mmcoa-S  (cytosol)

3. 3-Oxopropanoate:NADP+ oxidoreductase (decarboxylating,
   NADP + CoA + 3-Oxopropanoate <-> NADPH + H+ + Malonyl-CoA  (cytosol)

4. Malonyl-CoA:pyruvate carboxyltransferase
   Pyruvate + Malonyl-CoA <-> Acetyl-CoA + Oxaloacetate  (cytosol)

Subsystem: Propanoate metabolism